BC (cumbof/muODE): L-alanine biosynthesis I
Organism: an organism or community that the file does not name
3 reactions and 1 gene.

reaction | equation | compartment | EC | gene rule | PMID
rxn00806_c0: L-Leucine:2-oxoglutarate aminotransferase | 2-Oxoglutarate + L-Leucine <-> L-Glutamate + 4MOP | cytosol | 2.6.1.42 | CP022412_2_1210 | -
rxn00903_c0: L-Valine:2-oxoglutarate aminotransferase | 2-Oxoglutarate + L-Valine <-> L-Glutamate + 3-Methyl-2-oxobutanoate | cytosol | 2.6.1.42 | CP022412_2_1210 | -
rxn01575_c0: L-Isoleucine:2-oxoglutarate aminotransferase | 2-Oxoglutarate + L-Isoleucine <-> L-Glutamate + 3MOP | cytosol | 2.6.1.42 | CP022412_2_1210 | -